One subsystem of AGORA2 Escherichia coli BCE006 MS 23, a genome-scale metabolic model of Escherichia coli BCE006 MS 23, version 2.01: 18 reactions and 9 genes.

- L-alanyl-L-aspartate + H2O ⇌ L-alanine + L-aspartate in the cytosol. Hydrolysis of L-alanyl-L-aspartate (EC 3.4.11.23), encoded by (WP_001018194.1 or ECBCE006MS23_RS00925) or ECBCE006MS23_RS23710 or ECBCE006MS23_RS13230 or ECBCE006MS23_RS05120 or ECBCE006MS23_RS01545 or ECBCE006MS23_RS04580 or ECBCE006MS23_RS13945 or (ECBCE006MS23_RS24700 or ECBCE006MS23_RS04580).
- L-alanyl-L-glutamine + H2O ⇌ L-alanine + L-glutamine in the cytosol. Hydrolysis of L-alanyl-L-glutamine (EC 3.4.11.23), encoded by (ECBCE006MS23_RS00925 or WP_001018194.1) or ECBCE006MS23_RS23710 or ECBCE006MS23_RS13230 or ECBCE006MS23_RS05120 or ECBCE006MS23_RS01545 or ECBCE006MS23_RS04580 or ECBCE006MS23_RS13945 or (ECBCE006MS23_RS04580 or ECBCE006MS23_RS24700).
- L-alanyl-L-glutamate + H2O ⇌ L-alanine + L-glutamate in the cytosol. Hydrolysis of L-alanyl-L-glutamate (EC 3.4.11.23), encoded by (WP_001018194.1 or ECBCE006MS23_RS00925) or ECBCE006MS23_RS23710 or ECBCE006MS23_RS13230 or ECBCE006MS23_RS05120 or ECBCE006MS23_RS01545 or ECBCE006MS23_RS04580 or ECBCE006MS23_RS13945 or (ECBCE006MS23_RS24700 or ECBCE006MS23_RS04580).
- L-alanylglycine + H2O ⇌ L-alanine + Glycine in the cytosol. Hydrolysis of L-alanylglycine (EC 3.4.11.23), encoded by (WP_001018194.1 or ECBCE006MS23_RS00925) or ECBCE006MS23_RS23710 or ECBCE006MS23_RS13230 or ECBCE006MS23_RS05120 or ECBCE006MS23_RS01545 or ECBCE006MS23_RS04580 or ECBCE006MS23_RS13945 or (ECBCE006MS23_RS24700 or ECBCE006MS23_RS04580).
- L-alanyl-L-histidine + H2O ⇌ L-alanine + L-histidine in the cytosol. Hydrolysis of L-alanyl-L-histidine (EC 3.4.11.23), encoded by (ECBCE006MS23_RS00925 or WP_001018194.1) or ECBCE006MS23_RS23710 or ECBCE006MS23_RS13230 or ECBCE006MS23_RS05120 or ECBCE006MS23_RS01545 or ECBCE006MS23_RS04580 or ECBCE006MS23_RS13945 or (ECBCE006MS23_RS24700 or ECBCE006MS23_RS04580).
- L-alanyl-L-leucine + H2O ⇌ L-alanine + L-leucine in the cytosol. Hydrolysis of L-alanyl-L-leucine (EC 3.4.11.23), encoded by (WP_001018194.1 or ECBCE006MS23_RS00925) or ECBCE006MS23_RS23710 or ECBCE006MS23_RS13230 or ECBCE006MS23_RS05120 or ECBCE006MS23_RS01545 or ECBCE006MS23_RS04580 or ECBCE006MS23_RS13945 or (ECBCE006MS23_RS24700 or ECBCE006MS23_RS04580).
- L-alanyl-L-threonine + H2O ⇌ L-alanine + L-threonine in the cytosol. Hydrolysis of L-alanyl-L-threonine (EC 3.4.11.23), encoded by (ECBCE006MS23_RS00925 or WP_001018194.1) or ECBCE006MS23_RS23710 or ECBCE006MS23_RS13230 or ECBCE006MS23_RS05120 or ECBCE006MS23_RS01545 or ECBCE006MS23_RS04580 or ECBCE006MS23_RS13945 or (ECBCE006MS23_RS24700 or ECBCE006MS23_RS04580).
- H2O + L-methionyl-L-alanine ⇌ L-alanine + L-methionine in the cytosol. Hydrolysis of L-methionyl-L-alanine (EC 3.4.11.23), encoded by (ECBCE006MS23_RS00925 or WP_001018194.1) or ECBCE006MS23_RS23710 or ECBCE006MS23_RS13230 or ECBCE006MS23_RS05120 or ECBCE006MS23_RS01545 or ECBCE006MS23_RS04580 or ECBCE006MS23_RS13945 or (ECBCE006MS23_RS04580 or ECBCE006MS23_RS24700).
- Glycyl-L-methionine + H2O ⇌ Glycine + L-methionine in the cytosol. Hydrolysis of Glycyl-L-methionine (EC 3.4.11.23), encoded by (WP_001018194.1 or ECBCE006MS23_RS00925) or ECBCE006MS23_RS23710 or ECBCE006MS23_RS13230 or ECBCE006MS23_RS05120 or ECBCE006MS23_RS01545 or ECBCE006MS23_RS04580 or ECBCE006MS23_RS13945 or (ECBCE006MS23_RS04580 or ECBCE006MS23_RS24700).
- Glycyl-L-asparagine + H2O ⇌ L-asparagine + Glycine in the cytosol. Hydrolysis of Glycyl-L-asparagine (EC 3.4.11.23), encoded by (WP_001018194.1 or ECBCE006MS23_RS00925) or ECBCE006MS23_RS23710 or ECBCE006MS23_RS13230 or ECBCE006MS23_RS05120 or ECBCE006MS23_RS01545 or ECBCE006MS23_RS04580 or ECBCE006MS23_RS13945 or (ECBCE006MS23_RS04580 or ECBCE006MS23_RS24700).
- Glycyl-L-aspartate + H2O ⇌ L-aspartate + Glycine in the cytosol. Hydrolysis of Glycyl-L-aspartate (EC 3.4.11.23), encoded by (ECBCE006MS23_RS00925 or WP_001018194.1) or ECBCE006MS23_RS23710 or ECBCE006MS23_RS13230 or ECBCE006MS23_RS05120 or ECBCE006MS23_RS01545 or ECBCE006MS23_RS04580 or ECBCE006MS23_RS13945 or (ECBCE006MS23_RS04580 or ECBCE006MS23_RS24700).
- Glycyl-L-glutamine + H2O ⇌ L-glutamine + Glycine in the cytosol. Hydrolysis of Glycyl-L-glutamine (EC 3.4.11.23), encoded by (WP_001018194.1 or ECBCE006MS23_RS00925) or ECBCE006MS23_RS23710 or ECBCE006MS23_RS13230 or ECBCE006MS23_RS05120 or ECBCE006MS23_RS01545 or ECBCE006MS23_RS04580 or ECBCE006MS23_RS13945 or (ECBCE006MS23_RS24700 or ECBCE006MS23_RS04580).
- Glycyl-L-glutamate + H2O ⇌ L-glutamate + Glycine in the cytosol. Hydrolysis of Glycyl-L-glutamate (EC 3.4.11.23), encoded by (ECBCE006MS23_RS00925 or WP_001018194.1) or ECBCE006MS23_RS23710 or ECBCE006MS23_RS13230 or ECBCE006MS23_RS05120 or ECBCE006MS23_RS01545 or ECBCE006MS23_RS04580 or ECBCE006MS23_RS13945 or (ECBCE006MS23_RS24700 or ECBCE006MS23_RS04580).
- Glycylleucine + H2O ⇌ Glycine + L-leucine in the cytosol. Hydrolysis of Glycylleucine (EC 3.4.11.2), encoded by (ECBCE006MS23_RS00925 or WP_001018194.1) or ECBCE006MS23_RS23710 or ECBCE006MS23_RS13230 or ECBCE006MS23_RS05120 or ECBCE006MS23_RS01545 or ECBCE006MS23_RS04580 or ECBCE006MS23_RS13945 or (ECBCE006MS23_RS24700 or ECBCE006MS23_RS04580).
- Glycylphenylalanine + H2O ⇌ Glycine + L-phenylalanine in the cytosol. Hydrolysis of Glycylphenylalanine (EC 3.4.11.2), encoded by (ECBCE006MS23_RS00925 or WP_001018194.1) or ECBCE006MS23_RS23710 or ECBCE006MS23_RS13230 or ECBCE006MS23_RS05120 or ECBCE006MS23_RS01545 or ECBCE006MS23_RS04580 or ECBCE006MS23_RS13945 or (ECBCE006MS23_RS24700 or ECBCE006MS23_RS04580).
- Glycylproline + H2O ⇌ Glycine + L-proline in the cytosol. Hydrolysis of Prolylglycine (EC 3.4.13.18), encoded by (ECBCE006MS23_RS00925 or WP_001018194.1) or ECBCE006MS23_RS23710 or ECBCE006MS23_RS13230 or ECBCE006MS23_RS05120 or ECBCE006MS23_RS01545 or ECBCE006MS23_RS04580 or ECBCE006MS23_RS13945 or (ECBCE006MS23_RS24700 or ECBCE006MS23_RS04580).
- Glycyl-L-tyrosine + H2O ⇌ Glycine + L-tyrosine in the cytosol. Hydrolysis of Glycyl-L-tyrosine (EC 3.4.11.23), encoded by (ECBCE006MS23_RS00925 or WP_001018194.1) or ECBCE006MS23_RS23710 or ECBCE006MS23_RS13230 or ECBCE006MS23_RS05120 or ECBCE006MS23_RS01545 or ECBCE006MS23_RS04580 or ECBCE006MS23_RS13945 or (ECBCE006MS23_RS04580 or ECBCE006MS23_RS24700).
- Gly-Cys + H2O → L-cysteine + Glycine in the cytosol. Gly-Cys aminopeptidase, encoded by (WP_001018194.1 or ECBCE006MS23_RS00925) or ECBCE006MS23_RS23710 or ECBCE006MS23_RS13230 or ECBCE006MS23_RS05120 or ECBCE006MS23_RS01545 or ECBCE006MS23_RS04580 or ECBCE006MS23_RS13945 or (ECBCE006MS23_RS24700 or ECBCE006MS23_RS04580).

Genes: WP_001018194.1, ECBCE006MS23_RS00925, ECBCE006MS23_RS23710, ECBCE006MS23_RS13230, ECBCE006MS23_RS05120, ECBCE006MS23_RS01545, ECBCE006MS23_RS04580, ECBCE006MS23_RS13945, ECBCE006MS23_RS24700

Subsystem: Peptide metabolism